De Novo Triacylglycerol Biosynthesis TG(18:2(9Z,12Z)/22:0/20:4(5Z,8Z,11Z,14Z)) (SMP0024180, PW025055)

Organism: Homo sapiens
Category: Metabolite Pathway / Metabolic

Description
A triglyceride (TG, triacylglycerol, TAG, or triacylglyceride) is an ester derived from glycerol and three fatty acids. Triglycerides are the main constituents of body fat in humans and other animals, as well as vegetable fat. They are also present in the blood to enable the bidirectional transference of adipose fat and blood glucose from the liver, and are a major component of human skin oils. (Wikipedia) De novo biosynthesis of triglycerides is also known as the phosphatidic acid pathway, and it is mainly associated with the liver and adipose tissue. All membrane-localized enzymes are coloured dark green in the image. First, dihydroxyacetone phosphate (or glycerone phosphate) from glycolysis is used by the cytosolic enzyme glycerol-3-phosphate dehydrogenase [NAD(+)] to synthesize sn-glycerol 3-phosphate. Second, the mitochondrial outer membrane enzyme glycerol-3-phosphate acyltransferase esterifies an acyl-group to the sn-1 position of sn-glycerol 3-phosphate to form 1-acyl-sn-glycerol 3-phosphate (lysophosphatidic acid or LPA). The next three steps are localized to the endoplasmic reticulum membrane. The enzyme 1-acyl-sn-glycerol-3-phosphate acyltransferase converts LPA into phosphatidic acid (1,2-diacyl-sn-glycerol 3-phosphate) by esterifying an acyl-group to the sn-2 position of the glycerol backbone. Next, magnesium-dependent phosphatidate phosphatase catalyzes the conversion of phosphatidic acid into diacylglycerol. Last, the enzyme diacylglycerol O-acyltransferase synthesizes triacylglycerol from diacylglycerol and a fatty acyl-CoA.

Reactions and transport
1. NADH + Dihydroxyacetone phosphate + Hydrogen Ion => NAD + Glycerol 3-phosphate; enzyme: Glycerol-3-phosphate dehydrogenase [NAD(+)], cytoplasmic (GPD1)
2. Linoleoyl-CoA + Glycerol 3-phosphate => Coenzyme A + LPA(18:2(9Z,12Z)/0:0); enzyme: Glycerol-3-phosphate acyltransferase 1, mitochondrial (GPAM)
3. LPA(18:2(9Z,12Z)/0:0) + Docosanoyl-CoA => Coenzyme A + PA(18:2(9Z,12Z)/22:0); enzyme: 1-acyl-sn-glycerol-3-phosphate acyltransferase alpha (AGPAT1)
4. Water + PA(18:2(9Z,12Z)/22:0) => DG(18:2(9Z,12Z)/22:0/0:0) + Phosphate; enzyme: Phosphatidate phosphatase LPIN1 (LPIN1)
5. DG(18:2(9Z,12Z)/22:0/0:0) + Arachidonyl-CoA => Coenzyme A + TG(18:2(9Z,12Z)/22:0/20:4(5Z,8Z,11Z,14Z)); enzyme: Diacylglycerol O-acyltransferase 1 (DGAT1)

Linked pathways
Glycolysis via Dihydroxyacetone phosphate

Proteins
1-acyl-sn-glycerol-3-phosphate acyltransferase alpha (AGPAT1, Q99943); Diacylglycerol O-acyltransferase 1 (DGAT1, O75907); Glycerol-3-phosphate acyltransferase 1, mitochondrial (GPAM, Q9HCL2); Glycerol-3-phosphate dehydrogenase [NAD(+)], cytoplasmic (GPD1, P21695); Phosphatidate phosphatase LPIN1 (LPIN1, Q14693)

Metabolites
Arachidonyl-CoA; Coenzyme A; DG(18:2(9Z,12Z)/22:0/0:0); Dihydroxyacetone phosphate; Docosanoyl-CoA; Glycerol 3-phosphate; Hydrogen Ion; LPA(18:2(9Z,12Z)/0:0); Linoleoyl-CoA; NAD; NADH; PA(18:2(9Z,12Z)/22:0); Phosphate; TG(18:2(9Z,12Z)/22:0/20:4(5Z,8Z,11Z,14Z)); Water

References
PMID 18238778, PMID 21873652, PMID 16214399, PMID 8944226, PMID 24549054, PMID 7772607, PMID 14702039, PMID 17974005